bin_145 (David-Lee86/min-com-choc): L-aspartate degradation III (anaerobic)
Organism: an organism or community that the file does not name
3 reactions and 3 genes.

- ammonium + L-glutamate + ATP -> H+ + L-glutamine + ADP + phosphate in the cytosol. L-Glutamate:ammonia ligase (ADP-forming), encoded by bin_145_contig24_134671_136080_+.
- succinate [cytosol] + L-aspartate [extracellular] <-> L-aspartate [cytosol] + succinate [extracellular]. aspartate:succinate antiport, no gene assigned.
- L-aspartate <-> ammonium + fumarate in the cytosol. L-Aspartate ammonia-lyase, encoded by (bin_145_contig7_103231_103854_-) or (bin_145_contig25_287519_288250_+).

Genes: bin_145_contig7_103231_103854_-, bin_145_contig25_287519_288250_+, bin_145_contig24_134671_136080_+